One subsystem of Generic genome-scale metabolic model of Homo sapiens (QuantitativeBiology/ai-hackathon-humangem), a genome-scale metabolic model of Homo sapiens: 25 reactions and 60 genes.

1. D-Glucosyl-N-acylsphingosine glucohydrolase, EC 3.2.1.45
   glucosylceramide pool + H2O -> ceramide pool + glucose  (lysosome)
   Genes: GBA1 or SAPCD1

2. 3beta-Hydroxyandrost-5-en-17-one 3-sulfate sulfohydrolase, EC 3.1.6.2
   dehydroepiandrosterone sulfate + H2O -> dehydroepiandrosterone + H+ + sulfate  (cytosol)
   Genes: STS

3. Sphingomyelin cholinephosphohydrolase, EC 3.1.4.12
   H2O + SM pool -> ceramide pool + H+ + phosphocholine  (lysosome)
   Genes: SMPD3 or SMPD2 or SMPD4 or SMPD1 or ENPP7

4. beta-N-acetylhexosaminidase (globoside), EC 3.2.1.52
   globoside + H2O -> globotriaosylceramide + N-acetylgalactosamine  (lysosome)
   Genes: HEXB or HEXD or HEXA

5. alpha-galactosidase (globotriaosylceramide), EC 3.2.1.22
   globotriaosylceramide + H2O -> galactose + LacCer pool  (lysosome)
   Genes: GLA and PSAP
   Evidence: PMID 8804427, 10838196

6. beta-galactosidase (GM1), EC 3.2.1.23
   GM1 + H2O -> galactose + GM2  (lysosome)
   Genes: LCT and GLB1L and GLB1 and TMPPE

7. GM2 ganglioside activator (GM2)
   GM2 + GM2A -> GM2A-GM2  (lysosome)
   Genes: GM2A

8. beta-N-acetylhexosaminidase (GM2A-GM2), EC 3.2.1.52
   GM2A-GM2 + H2O -> GM2A + GM3 + N-acetylgalactosamine  (lysosome)
   Genes: HEXB or HEXD or HEXA

9. exo-alpha-sialidase (GM3), EC 3.2.1.18
   GM3 + H2O -> LacCer pool + N-acetylneuraminate  (lysosome)
   Genes: NEU2 or NEU3 or NEU4 or NEU1

10. Acylneuraminyl hydrolase, EC 3.2.1.18
   H2O + GM4 -> D-galactosyl-N-acylsphingosine + H+ + N-acetylneuraminate  (lysosome)
   Genes: NEU2 or NEU3 or NEU4 or NEU1

11. 3'-Phosphoadenylylsulfate:galactosylceramide 3'-sulfotransferase, EC 2.8.2.11
   D-galactosyl-N-acylsphingosine + PAPS -> H+ + PAP + sulfatide  (lysosome)
   Genes: GAL3ST1

12. Sulfatide sulfohydrolase, EC 3.1.6.8
   H2O + sulfatide -> D-galactosyl-N-acylsphingosine + H+ + sulfate  (lysosome)
   Genes: ARSD or ARSA or ARSL

13. galactosylceramidase (D-galactosyl-N-acylsphingosine), EC 3.2.1.46
   D-galactosyl-N-acylsphingosine + H2O -> ceramide pool + glucose  (lysosome)
   Genes: GALC

14. galactosylceramidase (psychosine), EC 3.2.1.46
   H2O + psychosine -> galactose + sphingosine  (lysosome)
   Genes: GALC
   Evidence: PMID 8281145

15. 3'-Phosphoadenylylsulfate:galactosylsphingosine sulfotransferase, EC 2.8.2.11
   PAPS + psychosine <-> H+ + PAP + psychosine sulfate  (cytosol)
   Genes: GAL3ST1
   Evidence: PMID 1330860, 1330860, 1330860, 1330860

16. UDP-alpha-D-galactose:N-acylsphingosine D-galactosyltransferase, EC 2.4.1.47
   ceramide pool + UDP-galactose -> D-galactosyl-N-acylsphingosine + H+ + UDP  (cytosol)
   Genes: UGT8
   Evidence: PMID 9125199, 423891, 423891, 423891, 9125199, 9125199

17. D-galactosyl-N-acylsphingosine to digalactosylceramide conversion, EC 2.4.1.-
   D-galactosyl-N-acylsphingosine + UDP-galactose -> digalactosylceramide + H+ + UDP  (cytosol)
   Genes: GLT8D1 or B4GALT7 or B4GALT1 or B4GALT2 or A4GNT or B4GALT6 or GLT8D2 or B4GALT4 or GCNT7 or GBGT1 or B4GALT5 or B4GALT3 or B3GALT2 or B4GALNT2 or MGAT5B or B3GALT1 or B3GALT5 or B3GLCT or POFUT4 or GLT6D1 or B3GNT9 or ALG1L2
   Evidence: PMID 7930586, 7930586, 7930586

18. UDP-alpha-D-galactose:N-acylsphingosine D-galactosyltransferase, EC 2.4.1.47
   ceramide pool + UDP-galactose -> D-galactosyl-N-acylsphingosine + H+ + UDP  (Golgi apparatus)
   Genes: UGT8
   Evidence: PMID 9125199, 423891, 423891, 423891, 9125199, 9125199

19. D-galactosyl-N-acylsphingosine to digalactosylceramide conversion, EC 2.4.1.-
   D-galactosyl-N-acylsphingosine + UDP-galactose -> digalactosylceramide + H+ + UDP  (Golgi apparatus)
   Genes: GLT8D1 or B4GALT7 or POMGNT1 or B4GALT1 or GALNT7 or B4GALT2 or A4GNT or B4GALT6 or PIGZ or GLT8D2 or B4GALT4 or GCNT7 or GBGT1 or B3GNT7 or B4GALT5 or B4GALT3 or B3GALT2 or STT3B or B4GALNT2 or B3GALT1 or POFUT3 or B4GALNT4 or B3GALT5 or FUT4 or POFUT4 or GLT6D1 or B3GNT9 or ALG1L2
   Evidence: PMID 7930586, 7930586, 7930586

20. UDP-alpha-D-galactose:N-acylsphingosine D-galactosyltransferase, EC 2.4.1.47
   ceramide pool + UDP-galactose -> D-galactosyl-N-acylsphingosine + H+ + UDP  (endoplasmic reticulum)
   Genes: UGT8
   Evidence: PMID 9125199, 423891, 423891, 423891, 9125199, 9125199

21. glucosylceramide pool to LacCer pool conversion, EC 2.4.1.-
   glucosylceramide pool + UDP-galactose -> H+ + LacCer pool + UDP  (cytosol)
   Genes: GLT8D1 or B4GALT7 or B4GALT1 or B4GALT2 or A4GNT or B4GALT6 or GLT8D2 or B4GALT4 or GCNT7 or GBGT1 or B4GALT5 or B4GALT3 or B3GALT2 or B4GALNT2 or B3GALT1 or FUT9 or B3GNT3 or B4GALNT4 or B3GALT5 or FUT4 or POFUT4 or GLT6D1 or B3GNT9 or ALG1L2
   Evidence: PMID 11172001, 11172001, 11172001

22. N-Acylsphingosine Galactosyltransferase, EC 2.4.1.47
   ceramide pool + UDP-galactose -> D-galactosyl-N-acylsphingosine + H+ + UDP  (extracellular)
   Evidence: PMID 423891, 9125199

23. N-Acylsphingosine Galactosyltransferase, EC 2.4.1.47
   ceramide pool + UDP-galactose -> D-galactosyl-N-acylsphingosine + H+ + UDP  (nucleus)
   Evidence: PMID 423891, 9125199

24. Galactosylceramide Sulfotransferase, EC 2.8.2.11
   PAPS + psychosine -> H+ + PAP + psychosine sulfate  (Golgi apparatus)
   Genes: GAL3ST1
   Evidence: PMID 1330860

25. Galactosylceramide Sulfotransferase, EC 2.8.2.11
   LacCer pool + PAPS -> lactosylceramide sulfate + PAP  (Golgi apparatus)
   Genes: GAL3ST1
   Evidence: PMID 1330860

Subsystem: Glycosphingolipid metabolism